A KEGG organism pathway
Organism: Mycobacterium tuberculosis Erdman = ATCC 35801 (Prokaryotes > Bacteria > Actinomycetota > Mycobacterium)
Genes are placed on KEGG's reference pathway by orthology. The organism may not use every step.

Reaction sequence 1
1. L-Aspartate => Iminoaspartate. L-Aspartate + Oxygen <=> Iminoaspartate + Hydrogen peroxide (R00481, EC 1.4.3.16). Catalysed by L-aspartate oxidase: nadB (ERDMAN_1755).
2. Iminoaspartate => Quinolinate. Quinolinate + 2 H2O + Orthophosphate <=> Iminoaspartate + Glycerone phosphate (R04292, EC 2.5.1.72). Catalysed by quinolinate synthase: nadA (ERDMAN_1754).
3. Quinolinate => Nicotinate D-ribonucleotide. Nicotinate D-ribonucleotide + Diphosphate + CO2 <=> Quinolinate + 5-Phospho-alpha-D-ribose 1-diphosphate (R03348, EC 2.4.2.19). Catalysed by nicotinate-nucleotide pyrophosphorylase (carboxylating): nadC (ERDMAN_1756).
4. Nicotinate D-ribonucleotide <=> Deamino-NAD+. ATP + Nicotinate D-ribonucleotide <=> Diphosphate + Deamino-NAD+ (R03005, EC 2.7.7.1, 2.7.7.18). Catalysed by nicotinate-nucleotide adenylyltransferase: nadD (ERDMAN_2664); HTH-type transcriptional regulator, transcriptional repressor of NAD biosynthesis genes: nadR (ERDMAN_0239).
5. Deamino-NAD+ => NAD+. ATP + Deamino-NAD+ + L-Glutamine + H2O <=> AMP + Diphosphate + NAD+ + L-Glutamate (R00257, EC 6.3.5.1). Catalysed by NAD+ synthase (glutamine-hydrolysing): nadE (ERDMAN_2684).

Further reactions
- Succinate semialdehyde => Succinate. Succinate semialdehyde + NAD+ + H2O <=> Succinate + NADH + H+ (R00713, EC 1.2.1.16). Catalysed by succinate-semialdehyde dehydrogenase / glutarate-semialdehyde dehydrogenase: gabD1 (ERDMAN_0262), gabD2 (ERDMAN_1905).
- Succinate semialdehyde => Succinate. Succinate semialdehyde + NADP+ + H2O <=> Succinate + NADPH + H+ (R00714, EC 1.2.1.16, 1.2.1.79). Catalysed by succinate-semialdehyde dehydrogenase / glutarate-semialdehyde dehydrogenase: gabD1, gabD2.
- Nicotinate D-ribonucleotide <=> Nicotinate. Nicotinate D-ribonucleotide + Diphosphate + ADP + Orthophosphate <=> Nicotinate + 5-Phospho-alpha-D-ribose 1-diphosphate + ATP + H2O + H+ (R01724, EC 6.3.4.21). Catalysed by nicotinate phosphoribosyltransferase: ERDMAN_0629, ERDMAN_1490.
- Nicotinate D-ribonucleoside <=> Nicotinate. Nicotinate D-ribonucleoside + Orthophosphate <=> Nicotinate + alpha-D-Ribose 1-phosphate + H+ (R02295, EC 2.4.2.1). Catalysed by purine-nucleoside phosphorylase: deoD (ERDMAN_3623).
- Deamino-NAD+ => Nicotinate D-ribonucleotide. Deamino-NAD+ + H2O <=> AMP + Nicotinate D-ribonucleotide (R03004, EC 3.6.1.22, 3.6.1.9). Catalysed by NAD+ diphosphatase: nudC (ERDMAN_3509); nucleoside triphosphate diphosphatase: ERDMAN_1137.
- Nicotinamide => Nicotinate. Nicotinamide + H2O <=> Nicotinate + Ammonia (R01268, EC 3.5.1.19). Catalysed by nicotinamidase/pyrazinamidase: pncA (ERDMAN_2256).
- NAD+ => Nicotinamide D-ribonucleotide. NAD+ + H2O <=> AMP + Nicotinamide D-ribonucleotide (R00103, EC 3.6.1.22, 3.6.1.9). Catalysed by NAD+ diphosphatase: nudC; nucleoside triphosphate diphosphatase: ERDMAN_1137.
- Nicotinamide D-ribonucleotide <=> NAD+. ATP + Nicotinamide D-ribonucleotide <=> Diphosphate + NAD+ (R00137, EC 2.7.7.1, 2.7.7.18). Catalysed by nicotinate-nucleotide adenylyltransferase: nadD; HTH-type transcriptional regulator, transcriptional repressor of NAD biosynthesis genes: nadR.
- NAD+ => NADP+. ATP + NAD+ <=> ADP + NADP+ (R00104, EC 2.7.1.23). Catalysed by NAD+ kinase: ppnK (ERDMAN_1862).
- NAD+ <=> NADP+. NADPH + NAD+ <=> NADP+ + NADH (R00112, EC 1.6.1.1). Catalysed by NAD(P) transhydrogenase: sthA (ERDMAN_2975).
- NAD+ => Nicotinamide. NAD+ + Histone N6-acetyl-L-lysine + H2O <=> Nicotinamide + Histone-L-lysine + O-Acetyl-ADP-ribose + H+ (R10633, EC 2.3.1.286). Catalysed by NAD-dependent protein deacetylase/lipoamidase: ERDMAN_1291.
- NAD+ => Nicotinamide. NAD+ + Protein N6-acetyl-L-lysine + H2O <=> Nicotinamide + Protein lysine + O-Acetyl-ADP-ribose + H+ (R10634, EC 2.3.1.286). Catalysed by NAD-dependent protein deacetylase/lipoamidase: ERDMAN_1291.
- NAD+ <=> NADP+. NADPH + NAD+ + H+ <=> NADP+ + NADH + H+ (R13176, EC 7.1.1.1). Catalysed by proton-translocating NAD(P)+ transhydrogenase subunit alpha: pntAa (ERDMAN_0180), pntAb (ERDMAN_0181); proton-translocating NAD(P)+ transhydrogenase subunit beta: pntB (ERDMAN_0182).
- Nicotinamide-beta-riboside <=> Nicotinamide. Nicotinamide-beta-riboside + Orthophosphate <=> Nicotinamide + alpha-D-Ribose 1-phosphate (R02294, EC 2.4.2.1). Catalysed by purine-nucleoside phosphorylase: deoD.
- Nicotinamide-beta-riboside => Nicotinamide D-ribonucleotide. ATP + Nicotinamide-beta-riboside <=> ADP + Nicotinamide D-ribonucleotide (R02324, EC 2.7.1.22). Catalysed by HTH-type transcriptional regulator, transcriptional repressor of NAD biosynthesis genes: nadR.

This pathway is Nicotinate and nicotinamide metabolism - Mycobacterium tuberculosis Erdman = ATCC 35801.
KEGG pathway mtn00760
Class: Metabolism > Metabolism of cofactors and vitamins

Modules complete in this genome
- NAD biosynthesis, aspartate => quinolinate => NAD (M00115)
